Porphyrin and chlorophyll metabolism in Bifidobacterium merycicum
Subsystem of 78345.0 (lanl/friendlyNets), a genome-scale metabolic model of Bifidobacterium merycicum. It holds 14 reactions and 1 gene.
The model file names no subsystems; reactions are grouped by the subsystem or pathway that their identifiers have in BiGG, VMH, KEGG or MetaCyc, so a group may be only a fragment of its pathway.

1. L-Glutamate:tRNA(Glu) ligase (AMP-forming) (rxn06937_c0), EC 6.1.1.17, 6.1.1.24
   tRNA-Glu + ATP + L-Glutamate → L-Glutamyl-tRNA-Glu + PPi + AMP + H+  (cytosol)
   Genes: KFI71161.1 or KFI71161.1

2. 5-aminolevulinate hydro-lyase (adding 5-aminolevulinate and cyclizing; porphobilinogen-forming) (rxn00029_c0), EC 4.2.1.24
   2 5-Aminolevulinate → 2 H2O + H+ + Porphobilinogen  (cytosol)

3. porphobilinogen:(4-[2-carboxyethyl]-3-[carboxymethyl]pyrrol-2-yl)methyltransferase (hydrolysing) (rxn00060_c0), EC 2.5.1.61, 4.3.1.8
   4 Porphobilinogen + H2O → Hydroxymethylbilane + 4 NH3  (cytosol)

4. Hydroxymethylbilane hydro-lyase(cyclizing) (rxn02264_c0), EC 4.2.1.75
   Hydroxymethylbilane → UroporphyrinogenIII + H2O  (cytosol)

5. S-Adenosyl-L-methionine:uroporphyrin-III C-methyltransferase (rxn02287_c0), EC 2.1.1.107
   2 S-Adenosyl-L-methionine + UroporphyrinogenIII → 2 S-Adenosyl-homocysteine + H+ + Precorrin 2  (cytosol)

6. S-Adenosyl-L-methionine:uroporphyrin-III C-methyltransferase (rxn02774_c0), EC 1.3.1.76
   Precorrin 2 + NAD → Sirohydrochlorin + NADH + 2 H+  (cytosol)

7. S-Adenosyl-L-methionine:uroporphyrin-III C-methyltransferase (rxn02056_c0), EC 4.99.1.4
   Sirohydrochlorin + Fe2+ → 2 H+ + Siroheme  (cytosol)

8. ATP:cobinamide Cobeta-adenosyltransferase (rxn05029_c0), EC 2.5.1.17
   ATP + H+ + Cobinamide → Triphosphate + Adenosyl cobinamide  (cytosol)

9. Adenosyl cobinamide kinase (rxn03536_c0), EC 2.7.1.156
   Adenosyl cobinamide + ATP → Adenosyl cobinamide phosphate + ADP + H+  (cytosol)

10. Adenosyl cobinamide phosphate guanyltransferase (rxn03537_c0), EC 2.7.7.62
   GTP + Adenosyl cobinamide phosphate → Adenosylcobinamide-GDP + PPi + H+  (cytosol)

11. Adenosylcobalamin 5'-phosphate synthase (rxn03538_c0), EC 2.7.8.26
   alpha-Ribazole + Adenosylcobinamide-GDP → H+ + GMP + Calomide  (cytosol)

12. Nicotinate-nucleotide:dimethylbenzimidazole phospho-D-ribosyltransferase (rxn02897_c0), EC 2.4.2.21
   Nicotinate ribonucleotide + Dimethylbenzimidazole → H+ + Niacin + alpha-Ribazole 5'-phosphate  (cytosol)

13. alpha-ribazole 5-phosphate phosphatase (rxn03150_c0), EC 3.1.3.73
   alpha-Ribazole 5'-phosphate + H2O → alpha-Ribazole + Phosphate  (cytosol)

14. 7(1)-hydroxychlorophyll-a:NADP+ oxidoreductase (rxn15940_c0), EC 1.1.1.294
   7(1)-Hydroxychlorophyll a + NADP → Chlorophyll b + NADPH + H+  (cytosol)